Biosynthesis of secondary metabolites - Nonlabens sp. MB-3u-79 (part 2 of 2)
KEGG pathway nob01110
Organism: Nonlabens sp. MB-3u-79 (Prokaryotes > Bacteria > Bacteroidota > Nonlabens)
Genes are placed on KEGG's reference pathway by orthology. The organism may not use every step.

Further reactions
  trans,trans-Farnesyl diphosphate <=> di-trans,poly-cis-Undecaprenyl diphosphate. trans,trans-Farnesyl diphosphate + 8 Isopentenyl diphosphate <=> di-trans,poly-cis-Undecaprenyl diphosphate + 8 Diphosphate (R06447, EC 2.5.1.31). Catalysed by undecaprenyl diphosphate synthase: CW736_03560.
  trans,trans-Farnesyl diphosphate <=> all-trans-Octaprenyl diphosphate. trans,trans-Farnesyl diphosphate + 5 Isopentenyl diphosphate <=> all-trans-Octaprenyl diphosphate + 5 Diphosphate (R09248, EC 2.5.1.90). Catalysed by octaprenyl-diphosphate synthase: CW736_02475.
  S-Farnesyl protein <=> Protein C-terminal S-farnesyl-L-cysteine. S-Farnesyl protein + H2O <=> Protein C-terminal S-farnesyl-L-cysteine + Peptide (R09845, EC 3.4.24.84). Catalysed by STE24 endopeptidase: CW736_12230.
  Acyl-carrier protein + Malonyl-CoA <=> Malonyl-[acyl-carrier protein]. Malonyl-CoA + Acyl-carrier protein <=> CoA + Malonyl-[acyl-carrier protein] (R01626, EC 2.3.1.39). Catalysed by [acyl-carrier-protein] S-malonyltransferase: fabD (CW736_03195).
  Acetyl-CoA <=> Malonyl-CoA. ATP + Acetyl-CoA + HCO3- <=> ADP + Orthophosphate + Malonyl-CoA (R00742, EC 6.4.1.2). Catalysed by acetyl-CoA carboxylase, biotin carboxylase subunit: accC (CW736_05145); acetyl-CoA carboxylase carboxyl transferase subunit alpha: CW736_08280; acetyl-CoA carboxylase carboxyl transferase subunit beta: accD (CW736_06380); acetyl-CoA carboxylase biotin carboxyl carrier protein: accB (CW736_05140).
  Acetaldehyde <=> Acetate. Acetaldehyde + NAD+ + H2O <=> Acetate + NADH + H+ (R00710, EC 1.2.1.3). Catalysed by aldehyde dehydrogenase (NAD+): CW736_10690.
  Acetate <=> Acetyl-CoA. ATP + Acetate + CoA <=> AMP + Diphosphate + Acetyl-CoA (R00235, EC 6.2.1.1). Catalysed by acetyl-CoA synthetase: acs (CW736_01565).
  Propanoyl-CoA + Acetyl-CoA <=> 2-Methylacetoacetyl-CoA. Propanoyl-CoA + Acetyl-CoA <=> CoA + 2-Methylacetoacetyl-CoA (R00927, EC 2.3.1.16). Catalysed by acetyl-CoA acyltransferase: CW736_09745.
  cis-beta-D-Glucosyl-2-hydroxycinnamate <=> cis-2-Hydroxycinnamate. cis-beta-D-Glucosyl-2-hydroxycinnamate + H2O <=> cis-2-Hydroxycinnamate + D-Glucose (R04998, EC 3.2.1.21). Catalysed by beta-glucosidase: CW736_08110.
  Malonyl-CoA <=> Dodecanoyl-[acyl-carrier protein]. Malonyl-CoA + Acetyl-CoA <=> Dodecanoyl-[acyl-carrier protein] (R11671). Catalysed by 3-oxoacyl-[acyl-carrier protein] reductase: CW736_01850, fabG (CW736_10635), CW736_11850, CW736_12175; enoyl-[acyl-carrier protein] reductase I: CW736_13730, CW736_13865; [acyl-carrier-protein] S-malonyltransferase: fabD.
  L-Aspartate <=> Oxaloacetate. L-Aspartate + 2-Oxoglutarate <=> Oxaloacetate + L-Glutamate (R00355, EC 2.6.1.1). Catalysed by aspartate aminotransferase: CW736_06420, CW736_07170.
  Oxaloacetate <=> Phosphoenolpyruvate. ATP + Oxaloacetate <=> ADP + Phosphoenolpyruvate + CO2 (R00341, EC 4.1.1.49). Catalysed by phosphoenolpyruvate carboxykinase (ATP): pckA (CW736_02930).
  Pyruvate <=> Phosphoenolpyruvate. ATP + Pyruvate + H2O <=> AMP + Phosphoenolpyruvate + Orthophosphate (R00199, EC 2.7.9.2). Catalysed by pyruvate, water dikinase: CW736_12065.
  Pyruvate <=> Phosphoenolpyruvate. ATP + Pyruvate <=> ADP + Phosphoenolpyruvate (R00200, EC 2.7.1.40). Catalysed by pyruvate kinase: pyk (CW736_04895).
  Pyruvate <=> Acetyl-CoA. Pyruvate + CoA + NAD+ <=> Acetyl-CoA + CO2 + NADH + H+ (R00209, EC 1.2.1.104). Catalysed by pyruvate dehydrogenase E1 component subunit alpha: pdhA (CW736_02205); pyruvate dehydrogenase E1 component subunit beta: CW736_06280; dihydrolipoyl dehydrogenase: lpdA; pyruvate dehydrogenase E2 component (dihydrolipoyllysine-residue acetyltransferase): CW736_02200.
  Sinapyl alcohol <=> Syringyl lignin (R03919, EC 1.11.1.21). Catalysed by catalase-peroxidase: katG (CW736_10095).
  3,4-Dihydroxy-L-phenylalanine <=> Dopamine. 3,4-Dihydroxy-L-phenylalanine <=> Dopamine + CO2 (R02080, EC 4.1.1.28). Catalysed by aromatic-L-amino-acid/L-tryptophan decarboxylase: CW736_12255.
  L-Tyrosine <=> 3-(4-Hydroxyphenyl)pyruvate. L-Tyrosine + 2-Oxoglutarate <=> 3-(4-Hydroxyphenyl)pyruvate + L-Glutamate (R00734, EC 2.6.1.1, 2.6.1.9). Catalysed by aspartate aminotransferase: CW736_06420, CW736_07170; histidinol-phosphate aminotransferase: CW736_07050.
  L-Tyrosine <=> Tyramine. L-Tyrosine <=> Tyramine + CO2 (R00736, EC 4.1.1.28). Catalysed by aromatic-L-amino-acid/L-tryptophan decarboxylase: CW736_12255.
  Coniferyl alcohol <=> Guaiacyl lignin (R02596, EC 1.11.1.21). Catalysed by catalase-peroxidase: katG.
  4-Coumaryl alcohol <=> p-Hydroxyphenyl lignin (R04007, EC 1.11.1.21). Catalysed by catalase-peroxidase: katG.
  all-trans-Neurosporene <=> beta-Zeacarotene (R04801, EC 5.5.1.19). Catalysed by lycopene beta-cyclase: CW736_08180.
  Dimethylallyl diphosphate <=> tRNA containing 6-isopentenyladenosine. Dimethylallyl diphosphate + tRNA adenine <=> Diphosphate + tRNA containing 6-isopentenyladenosine (R01122, EC 2.5.1.75). Catalysed by tRNA dimethylallyltransferase: CW736_13820.
  Menaquinol <=> 2,3-Epoxymenaquinone. 2,3-Epoxymenaquinone + Gla protein + H2O <=> Menaquinol + Gla protein precursor + CO2 + Oxygen (R09991, EC 4.1.1.90). Catalysed by vitamin K-dependent gamma-carboxylase: CW736_05925.
  Phylloquinol <=> Vitamin K1 epoxide. Gla protein + Vitamin K1 epoxide + H2O <=> Gla protein precursor + Phylloquinol + CO2 + Oxygen (R05144, EC 4.1.1.90). Catalysed by vitamin K-dependent gamma-carboxylase: CW736_05925.
  L-Valine <=> 3-Methyl-2-oxobutanoic acid. L-Valine + H2O + NAD+ <=> 3-Methyl-2-oxobutanoic acid + Ammonia + NADH + H+ (R01434, EC 1.4.1.9). Catalysed by leucine dehydrogenase: CW736_01290.
  L-Isoleucine <=> (S)-3-Methyl-2-oxopentanoic acid. L-Isoleucine + NAD+ + H2O <=> (S)-3-Methyl-2-oxopentanoic acid + Ammonia + NADH + H+ (R02196, EC 1.4.1.9). Catalysed by leucine dehydrogenase: CW736_01290.
  2-Oxoglutarate <=> Succinyl-CoA. 2-Oxoglutarate + CoA + NAD+ <=> Succinyl-CoA + CO2 + NADH + H+ (R08549, EC 1.2.1.105). Catalysed by 2-oxoglutarate dehydrogenase E1 component: CW736_03210; dihydrolipoyl dehydrogenase: lpdA; 2-oxoglutarate dehydrogenase E2 component (dihydrolipoamide succinyltransferase): CW736_00895, CW736_01465, CW736_03205.
  L-Glutamate <=> L-Glutamyl 5-phosphate. ATP + L-Glutamate <=> ADP + L-Glutamyl 5-phosphate (R00239, EC 2.7.2.11). Catalysed by glutamate 5-kinase: proB (CW736_12120).
  Uroporphyrinogen I <=> Coproporphyrinogen I. Uroporphyrinogen I <=> Coproporphyrinogen I + 4 CO2 (R04972, EC 4.1.1.37). Catalysed by uroporphyrinogen decarboxylase: hemE.
  Protoporphyrin <=> Magnesium protoporphyrin. ATP + Protoporphyrin + Magnesium cation + H2O <=> ADP + Orthophosphate + Magnesium protoporphyrin + 2 H+ (R03877, EC 6.6.1.1). Catalysed by magnesium chelatase subunit I: CW736_13715.
  Heme <=> Heme O. Heme + H2O + trans,trans-Farnesyl diphosphate <=> Heme O + Diphosphate (R07411, EC 2.5.1.141). Catalysed by heme o synthase: cyoE (CW736_03770).
  Heme O <=> Heme A. Heme O + H2O + 2 Acceptor <=> Heme A + 2 Reduced acceptor (R07412, EC 1.17.99.9). Catalysed by heme a synthase: CW736_09810.
  3-Phospho-D-glycerate <=> 3-Phospho-D-glyceroyl phosphate. ATP + 3-Phospho-D-glycerate <=> ADP + 3-Phospho-D-glyceroyl phosphate (R01512, EC 2.7.2.3). Catalysed by phosphoglycerate kinase: pgk (CW736_04320).
  3-Phospho-D-glycerate <=> 3-Phosphonooxypyruvate. 3-Phospho-D-glycerate + NAD+ <=> 3-Phosphonooxypyruvate + NADH + H+ (R01513, EC 1.1.1.95). Catalysed by D-3-phosphoglycerate dehydrogenase / 2-oxoglutarate reductase: CW736_05800, CW736_11000.
  L-Serine <=> Pyruvate. L-Serine <=> Pyruvate + Ammonia (R00220, EC 4.3.1.17). Catalysed by L-serine dehydratase: CW736_10155.
  O-Phospho-L-serine <=> 3-Phosphonooxypyruvate. O-Phospho-L-serine + 2-Oxoglutarate <=> 3-Phosphonooxypyruvate + L-Glutamate (R04173, EC 2.6.1.52). Catalysed by phosphoserine aminotransferase: CW736_10995.
  L-Serine <=> L-Cysteine. L-Serine + Hydrogen sulfide <=> L-Cysteine + H2O (R00891, EC 4.2.1.22). Catalysed by cystathionine beta-synthase: CW736_01840, CW736_10230.
  L-Serine <=> L-Cystathionine. L-Serine + L-Homocysteine <=> L-Cystathionine + H2O (R01290, EC 4.2.1.22). Catalysed by cystathionine beta-synthase: CW736_01840, CW736_10230.
  L-Cystathionine <=> L-Homocysteine. L-Cystathionine + H2O <=> L-Homocysteine + Ammonia + Pyruvate (R01286, EC 4.4.1.13). Catalysed by cysteine-S-conjugate beta-lyase: CW736_05500, CW736_08600.
  2-Oxo-5-methylthiopentanoic acid <=> Homomethionine. 2-Oxo-5-methylthiopentanoic acid + L-Amino acid <=> Homomethionine + 2-Oxo acid (R08622, EC 2.6.1.-). Catalysed by branched-chain amino acid aminotransferase: CW736_09995, CW736_10445.
  2-Phospho-D-glycerate <=> Phosphoenolpyruvate. 2-Phospho-D-glycerate <=> Phosphoenolpyruvate + H2O (R00658, EC 4.2.1.11). Catalysed by enolase 1/2/3: CW736_07490.
  2-Phospho-D-glycerate <=> 3-Phospho-D-glycerate (R01518, EC 5.4.2.12). Catalysed by 2,3-bisphosphoglycerate-independent phosphoglycerate mutase: CW736_01900.
  Ammonia <=> L-Glutamine. L-Glutamine + H2O <=> L-Glutamate + Ammonia (R00256, EC 6.3.5.5). Catalysed by carbamoyl-phosphate synthase large subunit: CW736_12960; carbamoyl-phosphate synthase small subunit: CW736_07485.
  L-Proline <=> (S)-1-Pyrroline-5-carboxylate. L-Proline + NAD+ <=> (S)-1-Pyrroline-5-carboxylate + NADH + H+ (R01248, EC 1.5.1.2). Catalysed by pyrroline-5-carboxylate reductase: proC (CW736_12115).
  L-Proline <=> (S)-1-Pyrroline-5-carboxylate. L-Proline + NADP+ <=> (S)-1-Pyrroline-5-carboxylate + NADPH + H+ (R01251, EC 1.5.1.2). Catalysed by pyrroline-5-carboxylate reductase: proC.
  L-Proline <=> (S)-1-Pyrroline-5-carboxylate. L-Proline + Quinone <=> (S)-1-Pyrroline-5-carboxylate + Hydroquinone (R01253, EC 1.5.5.2). Catalysed by proline dehydrogenase: CW736_10565.
  Links D-Glyceraldehyde and D-Glycerate. D-Glyceraldehyde + NAD+ + H2O <=> D-Glycerate + NADH + H+ (R01752, EC 1.2.1.3). Catalysed by aldehyde dehydrogenase (NAD+): CW736_10690.
  CDP-diacylglycerol <=> Phosphatidylserine. CDP-diacylglycerol + L-Serine <=> CMP + Phosphatidylserine (R01800, EC 2.7.8.8). Catalysed by CDP-diacylglycerol---serine O-phosphatidyltransferase: CW736_08795.
  Phosphatidylserine <=> Phosphatidylethanolamine. Phosphatidylserine <=> Phosphatidylethanolamine + CO2 (R02055, EC 4.1.1.65). Catalysed by phosphatidylserine decarboxylase: CW736_07195.
  Phosphatidate <=> CDP-diacylglycerol. CTP + Phosphatidate <=> Diphosphate + CDP-diacylglycerol (R01799, EC 2.7.7.41). Catalysed by phosphatidate cytidylyltransferase: CW736_07200.
  Phosphatidate <=> 1-Acyl-sn-glycerol 3-phosphate. Phosphatidate + CoA <=> 1-Acyl-sn-glycerol 3-phosphate + Acyl-CoA (R02241, EC 2.3.1.51). Catalysed by 1-acyl-sn-glycerol-3-phosphate acyltransferase: CW736_03505, CW736_04095.
  1,2-Diacyl-sn-glycerol <=> Phosphatidate. ATP + 1,2-Diacyl-sn-glycerol <=> ADP + Phosphatidate (R02240, EC 2.7.1.107). Catalysed by diacylglycerol kinase (ATP): CW736_09370; diacylglycerol kinase (ATP): CW736_04285.
  ADP <=> ATP. ATP + NDP <=> ADP + Nucleoside triphosphate (R00331, EC 2.7.4.6). Catalysed by nucleoside-diphosphate kinase: CW736_11055.
  L-Ornithine <=> L-Glutamate 5-semialdehyde. L-Ornithine + 2-Oxoglutarate <=> L-Glutamate 5-semialdehyde + L-Glutamate (R00667, EC 2.6.1.13). Catalysed by ornithine--oxo-acid transaminase: rocD (CW736_01160).
  L-Glutamate 5-semialdehyde <=> L-Glutamyl 5-phosphate. L-Glutamate 5-semialdehyde + Orthophosphate + NADP+ <=> L-Glutamyl 5-phosphate + NADPH + H+ (R03313, EC 1.2.1.41). Catalysed by glutamate-5-semialdehyde dehydrogenase: CW736_12125.
  sn-Glycerol 3-phosphate <=> Glycerone phosphate. sn-Glycerol 3-phosphate + NAD+ <=> Glycerone phosphate + NADH + H+ (R00842, EC 1.1.1.94). Catalysed by glycerol-3-phosphate dehydrogenase (NAD(P)+): CW736_05320.
  sn-Glycerol 3-phosphate <=> Glycerone phosphate. sn-Glycerol 3-phosphate + NADP+ <=> Glycerone phosphate + NADPH + H+ (R00844, EC 1.1.1.94). Catalysed by glycerol-3-phosphate dehydrogenase (NAD(P)+): CW736_05320.
  D-Ribulose 5-phosphate <=> D-Xylulose 5-phosphate (R01529, EC 5.1.3.1). Catalysed by ribulose-phosphate 3-epimerase: CW736_02600.
  2-Polyprenyl-6-methoxy-1,4-benzoquinone <=> 2-Polyprenyl-3-methyl-6-methoxy-1,4-benzoquinone. 2-Polyprenyl-6-methoxy-1,4-benzoquinone + S-Adenosyl-L-methionine <=> 2-Polyprenyl-3-methyl-6-methoxy-1,4-benzoquinone + S-Adenosyl-L-homocysteine (R08774). Catalysed by demethylmenaquinone methyltransferase / 2-methoxy-6-polyprenyl-1,4-benzoquinol methylase: CW736_06405.
  D-Fructose 6-phosphate <=> D-Fructose 1,6-bisphosphate. ATP + D-Fructose 6-phosphate <=> ADP + D-Fructose 1,6-bisphosphate (R00756, EC 2.7.1.11). Catalysed by 6-phosphofructokinase 1: pfkA (CW736_11205); 6-phosphofructokinase 2: CW736_12055.
  D-Fructose 1,6-bisphosphate <=> Glycerone phosphate + D-Glyceraldehyde 3-phosphate (R01068, EC 4.1.2.13). Catalysed by fructose-bisphosphate aldolase, class II: CW736_06385.
  D-Glyceraldehyde 3-phosphate <=> Glycerone phosphate (R01015, EC 5.3.1.1). Catalysed by triosephosphate isomerase (TIM): CW736_00425.
  D-Glyceraldehyde 3-phosphate <=> 3-Phospho-D-glyceroyl phosphate. D-Glyceraldehyde 3-phosphate + Orthophosphate + NAD+ <=> 3-Phospho-D-glyceroyl phosphate + NADH + H+ (R01061, EC 1.2.1.12). Catalysed by glyceraldehyde 3-phosphate dehydrogenase (phosphorylating): gap (CW736_07140), gap (CW736_11200), CW736_11310.
  D-Glyceraldehyde 3-phosphate + D-Fructose 6-phosphate <=> D-Erythrose 4-phosphate + D-Xylulose 5-phosphate. D-Fructose 6-phosphate + D-Glyceraldehyde 3-phosphate <=> D-Erythrose 4-phosphate + D-Xylulose 5-phosphate (R01067, EC 2.2.1.1). Catalysed by transketolase: CW736_08255, CW736_08260.
  D-Glyceraldehyde 3-phosphate + Sedoheptulose 7-phosphate <=> D-Xylulose 5-phosphate + D-Ribose 5-phosphate. Sedoheptulose 7-phosphate + D-Glyceraldehyde 3-phosphate <=> D-Ribose 5-phosphate + D-Xylulose 5-phosphate (R01641, EC 2.2.1.1). Catalysed by transketolase: CW736_08255, CW736_08260.
  D-Ribose 5-phosphate <=> 5-Phospho-alpha-D-ribose 1-diphosphate. ATP + D-Ribose 5-phosphate <=> AMP + 5-Phospho-alpha-D-ribose 1-diphosphate (R01049, EC 2.7.6.1). Catalysed by ribose-phosphate pyrophosphokinase: CW736_05905.
  D-Ribose 5-phosphate <=> D-Ribulose 5-phosphate (R01056, EC 5.3.1.6). Catalysed by ribose 5-phosphate isomerase B: CW736_04415.
  D-Glyceraldehyde 3-phosphate + Sedoheptulose 7-phosphate <=> D-Erythrose 4-phosphate + D-Fructose 6-phosphate. Sedoheptulose 7-phosphate + D-Glyceraldehyde 3-phosphate <=> D-Erythrose 4-phosphate + D-Fructose 6-phosphate (R08575, EC 2.2.1.2). Catalysed by transaldolase: fsa (CW736_00190).
  D-Fructose 6-phosphate <=> D-Fructose 1,6-bisphosphate. D-Fructose 1,6-bisphosphate + H2O <=> D-Fructose 6-phosphate + Orthophosphate (R00762, EC 3.1.3.11). Catalysed by fructose-1,6-bisphosphatase I: CW736_05760.
  2-Oxoadipate <=> Glutaryl-CoA. 2-Oxoadipate + CoA + NAD+ <=> Glutaryl-CoA + CO2 + NADH + H+ (R01933, EC 1.2.1.-). Catalysed by dihydrolipoyl dehydrogenase: lpdA; 2-oxoglutarate dehydrogenase E2 component (dihydrolipoamide succinyltransferase): CW736_00895, CW736_01465, CW736_03205.
  Glutaryl-CoA <=> Crotonoyl-CoA. Glutaryl-CoA + Electron-transferring flavoprotein <=> Crotonoyl-CoA + Reduced electron-transferring flavoprotein + CO2 (R02488, EC 1.3.8.6). Catalysed by glutaryl-CoA dehydrogenase: CW736_02710.
  Indole <=> L-Tryptophan. L-Serine + Indole <=> L-Tryptophan + H2O (R00674, EC 4.2.1.20). Catalysed by tryptophan synthase alpha chain: CW736_07065; tryptophan synthase beta chain: trpB.
  L-Arginine <=> Agmatine. L-Arginine <=> Agmatine + CO2 (R00566, EC 4.1.1.19). Catalysed by arginine decarboxylase: CW736_02420.
  Agmatine <=> Putrescine. Agmatine + H2O <=> Putrescine + Urea (R01157, EC 3.5.3.11). Catalysed by agmatinase: speB (CW736_02425).
  N1-(3-Aminopropyl)agmatine <=> Spermidine. N1-(3-Aminopropyl)agmatine + H2O <=> Spermidine + Urea (R10347, EC 3.5.3.24). Catalysed by N1-aminopropylagmatine ureohydrolase: speB.
  Prephenate <=> 3-(4-Hydroxyphenyl)pyruvate. Prephenate + NAD+ <=> 3-(4-Hydroxyphenyl)pyruvate + CO2 + NADH + H+ (R01728, EC 1.3.1.12). Catalysed by prephenate dehydrogenase: CW736_02545.
  Isocitrate <=> Oxalosuccinate. Isocitrate + NADP+ <=> Oxalosuccinate + NADPH + H+ (R01899, EC 1.1.1.42). Catalysed by isocitrate dehydrogenase: CW736_08635.
  Oxalosuccinate <=> 2-Oxoglutarate. Oxalosuccinate <=> 2-Oxoglutarate + CO2 (R00268, EC 1.1.1.42). Catalysed by isocitrate dehydrogenase: CW736_08635.
  (S)-Malate <=> Fumarate. (S)-Malate <=> Fumarate + H2O (R01082, EC 4.2.1.2). Catalysed by fumarate hydratase, class II: fumC (CW736_10195).
  D-Glucose 1-phosphate <=> alpha-D-Glucose 6-phosphate (R00959, EC 5.4.2.2). Catalysed by phosphoglucomutase: CW736_12870.
  alpha-D-Glucose 6-phosphate <=> beta-D-Glucose 6-phosphate (R02739, EC 5.3.1.9). Catalysed by glucose-6-phosphate isomerase: CW736_02790.
  alpha-D-Glucose 6-phosphate <=> beta-D-Fructose 6-phosphate (R02740, EC 5.3.1.9). Catalysed by glucose-6-phosphate isomerase: CW736_02790.
  alpha-D-Glucose 6-phosphate <=> D-Fructose 6-phosphate (R13199, EC 5.3.1.9). Catalysed by glucose-6-phosphate isomerase: CW736_02790.
  D-Glucose 1-phosphate <=> D-Glucose 6-phosphate (R08639, EC 5.4.2.2). Catalysed by phosphoglucomutase: CW736_12870.
  D-Glucose 6-phosphate <=> D-Glucose. ATP + D-Glucose <=> ADP + D-Glucose 6-phosphate (R00299, EC 2.7.1.2). Catalysed by glucokinase: glk (CW736_12060).
  D-Glucose 6-phosphate <=> D-Fructose 6-phosphate (R00771, EC 5.3.1.9). Catalysed by glucose-6-phosphate isomerase: CW736_02790.
  Starch <=> Maltose + Dextrin. Starch <=> Dextrin + Maltose (R02112, EC 3.2.1.1, 3.2.1.133). Catalysed by alpha-amylase: CW736_13310; cyclomaltodextrinase / maltogenic alpha-amylase / neopullulanase: CW736_06010.
  Maltodextrin <=> Maltose. Maltodextrin + H2O <=> Maltose (R11262, EC 3.2.1.1, 3.2.1.133). Catalysed by alpha-amylase: CW736_13310; cyclomaltodextrinase / maltogenic alpha-amylase / neopullulanase: CW736_06010.
  Succinate <=> Succinyl-CoA. ATP + Succinate + CoA <=> ADP + Orthophosphate + Succinyl-CoA (R00405, EC 6.2.1.5). Catalysed by succinyl-CoA synthetase alpha subunit: CW736_10630; succinyl-CoA synthetase beta subunit: CW736_10545.
  Succinate <=> Fumarate. Quinone + Succinate <=> Hydroquinone + Fumarate (R02164, EC 1.3.5.1). Catalysed by succinate dehydrogenase flavoprotein subunit: sdhA (CW736_04005), sdhA (CW736_04950); succinate dehydrogenase iron-sulfur subunit: CW736_04000, CW736_04955; succinate dehydrogenase cytochrome b subunit: CW736_04010, CW736_04945.
  L-Threonine <=> Glycine. L-Threonine <=> Glycine + Acetaldehyde (R00751, EC 4.1.2.48). Catalysed by threonine aldolase: CW736_12385.
  Links Echinenone and 3'-Hydroxyechinenone. Echinenone + 2 Reduced ferredoxin + H+ + Oxygen <=> 3'-Hydroxyechinenone + 2 Oxidized ferredoxin + H2O (R07561, EC 1.14.15.24). Catalysed by beta-carotene 3-hydroxylase: CW736_08195.
  Links 3'-Hydroxyechinenone and Adonixanthin. 3'-Hydroxyechinenone + 2 Reduced ferredoxin + H+ + Oxygen <=> Adonixanthin + 2 Oxidized ferredoxin + H2O (R07569, EC 1.14.15.24). Catalysed by beta-carotene 3-hydroxylase: CW736_08195.
  Echinenone <=> 3-Hydroxyechinenone. Echinenone + 2 Reduced ferredoxin + H+ + Oxygen <=> 3-Hydroxyechinenone + 2 Oxidized ferredoxin + H2O (R07562, EC 1.14.15.24). Catalysed by beta-carotene 3-hydroxylase: CW736_08195.
  3-Hydroxyechinenone <=> Adonixanthin. 3-Hydroxyechinenone + 2 Reduced ferredoxin + H+ + Oxygen <=> Adonixanthin + 2 Oxidized ferredoxin + H2O (R07570, EC 1.14.15.24). Catalysed by beta-carotene 3-hydroxylase: CW736_08195.
  Fe-coproporphyrin III <=> Coproporphyrin III. Fe-coproporphyrin III + 2 H+ <=> Coproporphyrin III + Fe2+ (R11329, EC 4.99.1.9). Catalysed by protoporphyrin/coproporphyrin ferrochelatase: CW736_05460.
  Aminofructose 6-phosphate <=> Iminoerythrose 4-phosphate. Aminofructose 6-phosphate + D-Ribose 5-phosphate <=> Iminoerythrose 4-phosphate + Sedoheptulose 7-phosphate (R06590, EC 2.2.1.1). Catalysed by transketolase: CW736_08255, CW736_08260.
  4,4'-Diaponeurosporene <=> 4,4'-Diaponeurosporenic acid. 4,4'-Diaponeurosporene + 3 Reduced acceptor + 3 Oxygen <=> 4,4'-Diaponeurosporenic acid + 3 Acceptor + 4 H2O (R07654). Catalysed by diapolycopene oxygenase: CW736_08190.
  4,4'-Diapolycopene <=> 4,4'-Diapolycopenedial. 4,4'-Diapolycopene + 4 Reduced acceptor + 4 Oxygen <=> 4,4'-Diapolycopenedial + 4 Acceptor + 6 H2O (R09671, EC 1.14.99.44). Catalysed by diapolycopene oxygenase: CW736_08190.
  AMP <=> ADP. ATP + AMP <=> 2 ADP (R00127, EC 2.7.4.3). Catalysed by adenylate kinase: CW736_01995.
  IMP <=> 1-(5'-Phosphoribosyl)-5-formamido-4-imidazolecarboxamide. IMP + H2O <=> 1-(5'-Phosphoribosyl)-5-formamido-4-imidazolecarboxamide (R01127, EC 3.5.4.10). Catalysed by phosphoribosylaminoimidazolecarboxamide formyltransferase / IMP cyclohydrolase: CW736_02305.
  IMP <=> Xanthosine 5'-phosphate. IMP + NAD+ + H2O <=> Xanthosine 5'-phosphate + NADH + H+ (R01130, EC 1.1.1.205). Catalysed by IMP dehydrogenase: CW736_00740.
  Xanthosine 5'-phosphate <=> Xanthosine. Xanthosine 5'-phosphate + H2O <=> Xanthosine + Orthophosphate (R02719, EC 3.1.3.5). Catalysed by 5'-nucleotidase: CW736_13910; 5'/3'-nucleotidase: CW736_01960.
  Xanthosine <=> Xanthine. Xanthosine + Orthophosphate <=> Xanthine + alpha-D-Ribose 1-phosphate (R02297, EC 2.4.2.1). Catalysed by purine-nucleoside phosphorylase: CW736_02575; purine-nucleoside phosphorylase: deoD (CW736_13175).
  L-Asparagine <=> L-Aspartate. L-Asparagine + H2O <=> L-Aspartate + Ammonia (R00485, EC 3.5.1.1). Catalysed by L-asparaginase: CW736_02670; L-asparaginase / beta-aspartyl-peptidase: CW736_03890.
  Sulfate <=> Adenylyl sulfate. ATP + Sulfate <=> Diphosphate + Adenylyl sulfate (R00529, EC 2.7.7.4). Catalysed by sulfate adenylyltransferase subunit 1: CW736_00650; sulfate adenylyltransferase subunit 2: CW736_00655.
  L-Asparagine <=> L-Aspartate. ATP + L-Aspartate + L-Glutamine + H2O <=> AMP + Diphosphate + L-Asparagine + L-Glutamate (R00578, EC 6.3.5.4). Catalysed by asparagine synthase (glutamine-hydrolysing): asnB (CW736_07105).
  Ethanol <=> Acetaldehyde. Ethanol + NADP+ <=> Acetaldehyde + NADPH + H+ (R00746, EC 1.1.1.2). Catalysed by alcohol dehydrogenase (NADP+): CW736_01080; alcohol dehydrogenase (NADP+): CW736_12300.
  5-Phosphoribosylamine <=> 5-Phospho-alpha-D-ribose 1-diphosphate. 5-Phosphoribosylamine + Diphosphate + L-Glutamate <=> L-Glutamine + 5-Phospho-alpha-D-ribose 1-diphosphate + H2O (R01072, EC 2.4.2.14). Catalysed by amidophosphoribosyltransferase: CW736_05575.
  L-Leucine <=> 4-Methyl-2-oxopentanoate. L-Leucine + H2O + NAD+ <=> 4-Methyl-2-oxopentanoate + Ammonia + NADH + H+ (R01088, EC 1.4.1.9). Catalysed by leucine dehydrogenase: CW736_01290.
  L-Leucine <=> 4-Methyl-2-oxopentanoate. L-Leucine + 2-Oxoglutarate <=> 4-Methyl-2-oxopentanoate + L-Glutamate (R01090, EC 2.6.1.42). Catalysed by branched-chain amino acid aminotransferase: CW736_09995, CW736_10445.
  beta-D-Glucose <=> beta-D-Glucose 6-phosphate. ATP + beta-D-Glucose <=> ADP + beta-D-Glucose 6-phosphate (R01600, EC 2.7.1.2). Catalysed by glucokinase: glk.
  alpha-D-Glucose <=> alpha-D-Glucose 6-phosphate. ATP + alpha-D-Glucose <=> ADP + alpha-D-Glucose 6-phosphate (R01786, EC 2.7.1.2). Catalysed by glucokinase: glk.
  N-Acetylornithine <=> N-Acetyl-L-glutamate 5-semialdehyde. N-Acetylornithine + 2-Oxoglutarate <=> N-Acetyl-L-glutamate 5-semialdehyde + L-Glutamate (R02283, EC 2.6.1.11). Catalysed by acetylornithine/N-succinyldiaminopimelate aminotransferase: CW736_09325.
  Prunasin <=> Mandelonitrile. Prunasin + H2O <=> Mandelonitrile + D-Glucose (R02558, EC 3.2.1.21). Catalysed by beta-glucosidase: CW736_08110.
  Prunasin <=> Amygdalin. Prunasin + D-Glucose <=> Amygdalin + H2O (R02985, EC 3.2.1.21). Catalysed by beta-glucosidase: CW736_08110.
  (S)-3-Hydroxybutanoyl-CoA <=> Crotonoyl-CoA. (S)-3-Hydroxybutanoyl-CoA <=> Crotonoyl-CoA + H2O (R03026, EC 4.2.1.150). Catalysed by short-chain-enoyl-CoA hydratase: CW736_03355.
  5-Phosphoribosylamine <=> 5'-Phosphoribosylglycinamide. ATP + 5-Phosphoribosylamine + Glycine <=> ADP + Orthophosphate + 5'-Phosphoribosylglycinamide (R04144, EC 6.3.4.13). Catalysed by phosphoribosylamine---glycine ligase: CW736_04525, CW736_10785.
  5'-Phosphoribosylglycinamide <=> 5'-Phosphoribosyl-N-formylglycinamide. 10-Formyltetrahydrofolate + 5'-Phosphoribosylglycinamide <=> Tetrahydrofolate + 5'-Phosphoribosyl-N-formylglycinamide (R04325, EC 2.1.2.2). Catalysed by phosphoribosylglycinamide formyltransferase 1: purN (CW736_04920).
  5'-Phosphoribosyl-N-formylglycinamide <=> 2-(Formamido)-N1-(5'-phosphoribosyl)acetamidine. ATP + 5'-Phosphoribosyl-N-formylglycinamide + L-Glutamine + H2O <=> ADP + Orthophosphate + 2-(Formamido)-N1-(5'-phosphoribosyl)acetamidine + L-Glutamate (R04463, EC 6.3.5.3). Catalysed by phosphoribosylformylglycinamidine synthase: CW736_11125.
  2-(Formamido)-N1-(5'-phosphoribosyl)acetamidine <=> Aminoimidazole ribotide. ATP + 2-(Formamido)-N1-(5'-phosphoribosyl)acetamidine <=> ADP + Orthophosphate + Aminoimidazole ribotide (R04208, EC 6.3.3.1). Catalysed by phosphoribosylformylglycinamidine cyclo-ligase: CW736_00210.
  Aminoimidazole ribotide <=> 5-Carboxyamino-1-(5-phospho-D-ribosyl)imidazole. ATP + Aminoimidazole ribotide + HCO3- <=> ADP + Orthophosphate + 5-Carboxyamino-1-(5-phospho-D-ribosyl)imidazole (R07404, EC 6.3.4.18). Catalysed by 5-(carboxyamino)imidazole ribonucleotide synthase: purK (CW736_02000).
  5-Carboxyamino-1-(5-phospho-D-ribosyl)imidazole <=> 1-(5-Phospho-D-ribosyl)-5-amino-4-imidazolecarboxylate (R07405, EC 5.4.99.18). Catalysed by 5-(carboxyamino)imidazole ribonucleotide mutase: purE (CW736_13390).
  1-(5-Phospho-D-ribosyl)-5-amino-4-imidazolecarboxylate <=> 1-(5'-Phosphoribosyl)-5-amino-4-(N-succinocarboxamide)-imidazole. ATP + 1-(5-Phospho-D-ribosyl)-5-amino-4-imidazolecarboxylate + L-Aspartate <=> ADP + Orthophosphate + 1-(5'-Phosphoribosyl)-5-amino-4-(N-succinocarboxamide)-imidazole (R04591, EC 6.3.2.6). Catalysed by phosphoribosylaminoimidazole-succinocarboxamide synthase: CW736_12610.
  1-(5'-Phosphoribosyl)-5-amino-4-(N-succinocarboxamide)-imidazole <=> 1-(5'-Phosphoribosyl)-5-amino-4-imidazolecarboxamide. 1-(5'-Phosphoribosyl)-5-amino-4-(N-succinocarboxamide)-imidazole <=> Fumarate + 1-(5'-Phosphoribosyl)-5-amino-4-imidazolecarboxamide (R04559, EC 4.3.2.2). Catalysed by adenylosuccinate lyase: CW736_13545.
  1-(5'-Phosphoribosyl)-5-amino-4-imidazolecarboxamide <=> 1-(5'-Phosphoribosyl)-5-formamido-4-imidazolecarboxamide. 10-Formyltetrahydrofolate + 1-(5'-Phosphoribosyl)-5-amino-4-imidazolecarboxamide <=> Tetrahydrofolate + 1-(5'-Phosphoribosyl)-5-formamido-4-imidazolecarboxamide (R04560, EC 2.1.2.3). Catalysed by phosphoribosylaminoimidazolecarboxamide formyltransferase / IMP cyclohydrolase: CW736_02305.
  2-Octaprenyl-6-methoxy-1,4-benzoquinone <=> 2-Octaprenyl-3-methyl-6-methoxy-1,4-benzoquinone. 2-Octaprenyl-6-methoxy-1,4-benzoquinone + S-Adenosyl-L-methionine <=> 2-Octaprenyl-3-methyl-6-methoxy-1,4-benzoquinone + S-Adenosyl-L-homocysteine (R04990). Catalysed by demethylmenaquinone methyltransferase / 2-methoxy-6-polyprenyl-1,4-benzoquinol methylase: CW736_06405.
  Sucrose <=> D-Fructose. Sucrose + H2O <=> D-Fructose + D-Glucose (R00801, EC 3.2.1.20). Catalysed by alpha-glucosidase: CW736_06920.
  UDP-glucose <=> alpha,alpha'-Trehalose 6-phosphate. UDP-glucose + alpha-D-Glucose 6-phosphate <=> UDP + alpha,alpha'-Trehalose 6-phosphate (R02737, EC 2.4.1.15). Catalysed by trehalose 6-phosphate synthase/phosphatase: CW736_01030.
  alpha,alpha'-Trehalose 6-phosphate <=> alpha,alpha-Trehalose. alpha,alpha'-Trehalose 6-phosphate + H2O <=> alpha,alpha-Trehalose + Orthophosphate (R02778, EC 3.1.3.12). Catalysed by trehalose 6-phosphate synthase/phosphatase: CW736_01030.
  (S)-3-Methyl-2-oxopentanoic acid + Enzyme N6-(lipoyl)lysine <=> [Dihydrolipoyllysine-residue (2-methylpropanoyl)transferase] S-(2-methylbutanoyl)dihydrolipoyllysine + CO2 (R04225, EC 1.2.4.4). Catalysed by 2-oxoisovalerate dehydrogenase E1 component: CW736_00890, CW736_10900.
  Prephytoene diphosphate <=> all-trans-Phytoene + Diphosphate (R07270, EC 2.5.1.32). Catalysed by 15-cis-phytoene synthase: CW736_08200.
  Enzyme N6-(dihydrolipoyl)lysine + NAD+ <=> Enzyme N6-(lipoyl)lysine + NADH + H+ (R07618, EC 1.8.1.4). Catalysed by dihydrolipoyl dehydrogenase: lpdA.

Other genes on the map
  CW736_08115: RNA-binding protein [K21162]

Modules complete in this genome
  Lysine biosynthesis, DAP aminotransferase pathway, aspartate => lysine (M00527)
  Tryptophan biosynthesis, chorismate => tryptophan (M00023)
  C10-C20 isoprenoid biosynthesis, bacteria (M00364)
  Histidine biosynthesis, PRPP => histidine (M00026)
  Heme biosynthesis, plants and bacteria, glutamate => heme (M00121)
  Lycopene biosynthesis, geranylgeranyl-PP => lycopene (M00097)
  dTDP-L-Rha biosynthesis, Glc-1P => dTDP-L-Rha (M00793)
  Zeaxanthin biosynthesis, lycopene => beta-carotene => zeaxanthin (M01045)

Related pathways
  Glycolysis / Gluconeogenesis; Citrate cycle (TCA cycle); Pentose phosphate pathway; Ascorbate and aldarate metabolism; Ubiquinone and other terpenoid-quinone biosynthesis; Arginine biosynthesis; Purine metabolism; Alanine, aspartate and glutamate metabolism; Glycine, serine and threonine metabolism; Monobactam biosynthesis; Cysteine and methionine metabolism; Valine, leucine and isoleucine degradation; Valine, leucine and isoleucine biosynthesis; Lysine biosynthesis; Carbapenem biosynthesis; Histidine metabolism; Tryptophan metabolism; Phenylalanine, tyrosine and tryptophan biosynthesis; Novobiocin biosynthesis; Cyanoamino acid metabolism; Starch and sucrose metabolism; Streptomycin biosynthesis; Polyketide sugar unit biosynthesis; Acarbose and validamycin biosynthesis; Glycerophospholipid metabolism; alpha-Linolenic acid metabolism; Glyoxylate and dicarboxylate metabolism; Butanoate metabolism; Riboflavin metabolism; Pantothenate and CoA biosynthesis; Porphyrin metabolism; Terpenoid backbone biosynthesis; Carotenoid biosynthesis; Biosynthesis of various plant secondary metabolites
